AGORA2 Escherichia coli BL21DE3: Biotin metabolism
Organism: Escherichia coli BL21DE3
19 reactions and 12 genes.

reaction | equation | compartment | EC | gene rule | PMID
8-amino-7-oxononanoate synthase | L-alanine + proton + Pimeloyl-CoA ⇌ 8-Amino-7-oxononanoate + Carbon dioxide + Coenzyme A | cytosol | 2.3.1.47 | - | -
adenosylmethionine-8-amino-7-oxononanoate transaminase | 8-Amino-7-oxononanoate + S-Adenosyl-L-methionine ⇌ S-Adenosyl-4-methylthio-2-oxobutanoate + 7,8-Diaminononanoate | cytosol | 2.6.1.62 | 469008.4.2950.peg | -
dethiobiotin synthase | ATP + Carbon dioxide + 7,8-Diaminononanoate → ADP + Dethiobiotin + 3 proton + hydrogenphosphate | cytosol | 6.3.3.3 | 469008.4.2112.peg or 469008.4.2946.peg | -
Biotin synthase | S-Adenosyl-L-methionine + Dethiobiotin + Sulfur → Biotin + 5-Deoxyadenosine + proton + L-methionine | cytosol | 2.8.1.6 | 469008.4.2949.peg | -
Biotin-amide amidohydrolase | Biotin amide + Water ⇌ Biotin + Ammonium | cytosol | - | B21_RS20145 or WP_001301272.1 | -
Biotin sulfoxide reductase | d-biotin d-sulfoxide + proton + Nicotinamide adenine dinucleotide - reduced → Biotin + Water + Nicotinamide adenine dinucleotide | cytosol | 1.-.-.- | B21_RS17780 | -
Biotin sulfoxide reductase | d-biotin d-sulfoxide + proton + Nicotinamide adenine dinucleotide phosphate - reduced → Biotin + Water + Nicotinamide adenine dinucleotide phosphate | cytosol | 1.-.-.- | B21_RS17780 | -
biotin-carboxyl-carrier-protein:carbon-dioxide ligase (ADP-forming) | Holocarboxylase (biotin covalent bound to Lys residue of apoC) + ATP + Bicarbonate → ADP + Carboxybiotin-carboxyl-carrier protein + proton + hydrogenphosphate | cytosol | - | (unknown gene and B21_RS16220 and B21_RS16225 and B21_RS20225) or WP_000815553.1 | -
Biotinidase (Biotin) | Biocytin + Water → Biotin + L-lysine | cytosol | 3.5.1.12 | B21_RS20145 or WP_001301272.1 | -
Malonyl-CoA methyltransferase BioC | S-Adenosyl-L-methionine + Malonyl-CoA → S-Adenosyl-L-homocysteine + Malonyl-CoA methyl ester | cytosol | 2.1.1.197 | - | -
Malonyl-CoA condensation catalyzed by FabH | proton + Malonyl-[acyl-carrier protein] + Malonyl-CoA methyl ester → 3-ketoglutaryl-ACP methyl ester + Carbon dioxide + Coenzyme A | cytosol | - | - | -
3-ketoacyl-ACP-reductase (FabG) | 3-ketoglutaryl-ACP methyl ester + proton + Nicotinamide adenine dinucleotide phosphate - reduced → 3-hydroxyglutaryl-ACP methyl ester + Nicotinamide adenine dinucleotide phosphate | cytosol | - | - | -
3-hydroxyacyl-ACP-dehydratase (FabZ) | 3-hydroxyglutaryl-ACP methyl ester → Enoylglutaryl-ACP methyl ester + Water | cytosol | - | - | -
Enoyl-ACP-reductase (FabI) | Enoylglutaryl-ACP methyl ester + proton + Nicotinamide adenine dinucleotide phosphate - reduced → Glutaryl-ACP methyl ester + Nicotinamide adenine dinucleotide phosphate | cytosol | - | - | -
Glutaryl-ACP condensation catalyzed by FabB or FabF | Glutaryl-ACP methyl ester + proton + Malonyl-[acyl-carrier protein] → 3-ketopimeloyl-ACP methyl ester + acyl carrier protein + Carbon dioxide | cytosol | - | - | -
3-ketoacyl-ACP-reductase (FabG) | 3-ketopimeloyl-ACP methyl ester + proton + Nicotinamide adenine dinucleotide phosphate - reduced → 3-hydroxypimeloyl-ACP methyl ester + Nicotinamide adenine dinucleotide phosphate | cytosol | - | - | -
3-hydroxyacyl-ACP-dehydratase (FabZ) | 3-hydroxypimeloyl-ACP methyl ester → Enoylpimeloyl-ACP methyl ester + Water | cytosol | - | - | -
Enoyl-ACP-reductase (FabI) | Enoylpimeloyl-ACP methyl ester + proton + Nicotinamide adenine dinucleotide phosphate - reduced → Nicotinamide adenine dinucleotide phosphate + Pimeloyl-ACP methyl ester | cytosol | - | - | -
Cleavage of ester from pimeloyl-ACP methyl ester (BioH) | Water + Pimeloyl-ACP methyl ester → proton + methanol + Pimeloyl-ACP | cytosol | 3.1.1.85 | 469008.4.350_4.peg | -